# Inositol phosphate metabolism - Corynebacterium pseudotuberculosis PAT10
KEGG pathway cpz00562
Organism: Corynebacterium pseudotuberculosis PAT10 (Prokaryotes > Bacteria > Actinomycetota > Corynebacterium)
The steps and any description are KEGG's general ones. This genome's genes are matched to them by orthology.
Class: Metabolism > Carbohydrate metabolism

## Reactions
  1D-myo-Inositol 3-phosphate => myo-Inositol. 1D-myo-Inositol 3-phosphate + H2O <=> myo-Inositol + Orthophosphate (R01187, EC 3.1.3.25). Catalysed by myo-inositol-1(or 4)-monophosphatase: impA (CpPAT10_1351).
  Inositol 1-phosphate => myo-Inositol. Inositol 1-phosphate + H2O <=> myo-Inositol + Orthophosphate (R01185, EC 3.1.3.25). Catalysed by myo-inositol-1(or 4)-monophosphatase: impA.
  Glycerone phosphate => D-Glyceraldehyde 3-phosphate. D-Glyceraldehyde 3-phosphate <=> Glycerone phosphate (R01015, EC 5.3.1.1). Catalysed by triosephosphate isomerase (TIM): tpiA (CpPAT10_1103).
  1D-myo-Inositol 3-phosphate => 1-Phosphatidyl-1D-myo-inositol 3-phosphate. 1D-myo-Inositol 3-phosphate + CDP-diacylglycerol <=> 1-Phosphatidyl-1D-myo-inositol 3-phosphate + CMP (R13328, EC 2.7.8.-). Catalysed by phosphatidylinositol phosphate synthase: pgsA (CpPAT10_1182).
  myo-Inositol 4-phosphate => myo-Inositol. myo-Inositol 4-phosphate + H2O <=> myo-Inositol + Orthophosphate (R01186, EC 3.1.3.25). Catalysed by myo-inositol-1(or 4)-monophosphatase: impA.
  D-Glucose 6-phosphate <=> 1D-myo-Inositol 3-phosphate (R07324, EC 5.5.1.4). Catalysed by myo-inositol-1-phosphate synthase: ino1 (CpPAT10_0067).
